modelSCE_BGL (edkerk/pcSecYeastSpecies): Reactions with no subsystem (part 29 of 132)
Organism: Saccharomyces cerevisiae S288C
21256 reactions and 874 genes.

5355. YCL038C_ER no real function4 (YCL038C_ERAD4B)
   YCL038C_misf_G2 => YCL038C_misf_G3  (endoplasmic reticulum)

5356. YCL038C_GPImisfoldII (YCL038C_ERAD5B)
   YCL038C_misf_G3 => YCL038C_misf_G4  (endoplasmic reticulum)

5357. YCL038C_Survaliancecplx formation of misfoled protein_Yos9p_Hrd3p_Hrd1p_Usa1p_Der1p (YCL038C_ERADL_sec_Cue1p_Ubc6p_Ubc7p_Yos9p_Hrd1p_Hrd3p_Der1p_Usa1p_complex)
   YCL038C_misf_G4 => YCL038C_misf_G5  (endoplasmic reticulum)

5358. YCL038C_cycle_accumulation
   YCL038C_misf => YCL038C_misf2  (endoplasmic reticulum)

5359. YCL038C cycle accumulation sec acc kar2p complex (YCL038C_cycle_accumulation_sec_acc_Kar2p_complex)
   130 H2O + 130 ATP + YCL038C_misf2 => 130 H+ + 130 phosphate + 130 ADP + YCL038C_misfolding_acc  (endoplasmic reticulum)

5360. YCL038C ERAD sec Dsk2p Rad23p Uba1p complex (YCL038C_ERAD7C_sec_Dsk2p_Rad23p_Uba1p_complex)
   YCL038C_misf_G6 => YCL038C_misfolding  (cytoplasm)

5361. YCL038C_degradation_misfolding_c
   YCL038C_misfolding => YCL038C_subunit  (cytoplasm)

5362. r_YCL038C_subunit_degradation
   686 H2O + 686 ATP + YCL038C_subunit => 686 H+ + 686 phosphate + 14 L-glutamate + 14 L-methionine + 29 L-alanine + 16 L-glutamine + 686 ADP + 22 L-aspartate + 35 L-glycine + 15 L-arginine + 20 L-asparagine + 62 L-serine + 5 L-cysteine + 6 L-histidine + 45 L-isoleucine + 16 L-proline + 24 L-threonine + 13 L-tryptophan + 18 L-tyrosine + 63 L-leucine + 25 L-lysine + 40 L-phenylalanine + 47 L-valine  (cytoplasm)

5363. YCL038C_COPII_TransM_ERGL1B_sec_Sec12p_Sar1p_Sec23p_Sec24p_Bet1p_Bos1p_complex Pre budding complex forming for soluble proteins (YCL038C_COPII_TransM_ERGL1B_sec_Sec12p_Sar1p_Sec23p_Sec24p_Bet1p_Bos1p_complex)
   H2O + GTP + YCL038C => H+ + phosphate + GDP + YCL038C_COP_coated  (endoplasmic reticulum)

5364. YCL038C Mature (YCL038C_Mature)
   YCL038C => YCL038C_mature  (Golgi)

5365. YCL043C_DSB_PDI_BIP_NEFS_complex Formation of folding complex with Kar2ATP and disulfide bond formation (YCL043C_DSB_sec_BIP_NEFS_complex)
   13.075 H2O + 13.075 ATP + YCL043C => 13.075 H+ + 13.075 phosphate + 13.075 ADP + YCL043C_Kar2ATPcplx  (endoplasmic reticulum)

5366. YCL043C_degradation_misfolding_c
   YCL043C_misfolding => YCL043C_subunit  (cytoplasm)

5367. r_YCL043C_subunit_degradation
   642 H2O + 642 ATP + YCL043C_subunit => 642 H+ + 642 phosphate + 47 L-glutamate + 9 L-methionine + 48 L-alanine + 17 L-glutamine + 642 ADP + 45 L-aspartate + 23 L-glycine + 7 L-arginine + 25 L-asparagine + 29 L-serine + 6 L-cysteine + 11 L-histidine + 25 L-isoleucine + 22 L-proline + 15 L-threonine + 3 L-tryptophan + 22 L-tyrosine + 42 L-leucine + 34 L-lysine + 28 L-phenylalanine + 37 L-valine  (cytoplasm)

5368. YCL043C DSB M8 GLNG Golgi N linked glycosylation I sec Och1p complex (YCL043C_GLNG_Golgi_N_linked_glycosylation_I_sec_Och1p_complex)
   5 GDP-alpha-D-mannose + YCL043C_DSB_M8 => 5 GDP + YCL043C_DSB_M8_GNG_G1  (Golgi)

5369. YCL043C DSB M8 GLNG Golgi N linked glycosylation II sec MPOLI complex (YCL043C_GLNG_Golgi_N_linked_glycosylation_II_sec_MPOLI_complex)
   45 GDP-alpha-D-mannose + YCL043C_DSB_M8_GNG_G1 => 45 GDP + YCL043C_DSB_M8_GNG_G2  (Golgi)

5370. YCL043C DSB M8 GLNG Golgi N linked glycosylation III sec MPoLII complex (YCL043C_GLNG_Golgi_N_linked_glycosylation_III_sec_MPoLII_complex)
   150 GDP-alpha-D-mannose + YCL043C_DSB_M8_GNG_G2 => 150 GDP + YCL043C_DSB_M8_GNG_G3  (Golgi)

5371. YCL043C DSB M8 GLNG Golgi N linked glycosylation II sec Mnn1p Mnn2p Mnn5p complex (YCL043C_GLNG_Golgi_N_linked_glycosylation_II_sec_Mnn1p_Mnn2p_Mnn5p_complex)
   5 GDP-alpha-D-mannose + YCL043C_DSB_M8_GNG_G3 => 5 GDP + YCL043C_DSB_M8_GNG_G4  (Golgi)

5372. YCL043C_DSB_M8_GNG_G4 Mature (YCL043C_Mature)
   YCL043C_DSB_M8_GNG_G4 => YCL043C_DSB_M8_GNG_G4_mature  (Golgi)

5373. YCL043C_DSB_M8_GNG_G4_mature_GLER3_final demand (YCL043C_GLER3_Final_demand)
   YCL043C_mature => YCL043C_folding  (endoplasmic reticulum)

5374. sec_Pdi1p_complex_formation
   2 YCL043C_folding => sec_Pdi1p_complex  (endoplasmic reticulum)

5375. sec_Mnl1p_Pdi1p_complex_formation
   2 YCL043C_folding + YHR204W_folding => sec_Mnl1p_Pdi1p_complex  (endoplasmic reticulum)

5376. YCL047C folding into n (YCL047C_folding_n)
   YCL047C_peptide => YCL047C_folding  (nucleus)

5377. YCL047C Misfolding (YCL047C_misfold_n)
   YCL047C_folding => YCL047C_misfolding  (nucleus)

5378. YCL047C Misfolding (YCL047C_degradation_misfolding_n)
   YCL047C_misfolding => YCL047C_subunit  (nucleus)

5379. YCL050C folding into n (YCL050C_folding_n)
   YCL050C_peptide => YCL050C_folding  (nucleus)

5380. YCL050C Misfolding (YCL050C_misfold_n)
   YCL050C_folding => YCL050C_misfolding  (nucleus)

5381. YCL050C Misfolding (YCL050C_degradation_misfolding_n)
   YCL050C_misfolding => YCL050C_subunit  (nucleus)

5382. YCL052C_degradation_misfolding_c
   YCL052C_misfolding => YCL052C_subunit  (cytoplasm)

5383. r_YCL052C_subunit_degradation
   513 H2O + 513 ATP + YCL052C_subunit => 513 H+ + 513 phosphate + 31 L-glutamate + 7 L-methionine + 9 L-alanine + 11 L-glutamine + 513 ADP + 29 L-aspartate + 21 L-glycine + 22 L-arginine + 19 L-asparagine + 33 L-serine + 5 L-cysteine + 8 L-histidine + 24 L-isoleucine + 19 L-proline + 26 L-threonine + 5 L-tryptophan + 15 L-tyrosine + 44 L-leucine + 26 L-lysine + 20 L-phenylalanine + 22 L-valine  (cytoplasm)

5384. YCL052C M8 GLNG Golgi N linked glycosylation I sec Och1p complex (YCL052C_GLNG_Golgi_N_linked_glycosylation_I_sec_Och1p_complex)
   5 GDP-alpha-D-mannose + YCL052C_M8 => 5 GDP + YCL052C_M8_GNG_G1  (Golgi)

5385. YCL052C M8 GLNG Golgi N linked glycosylation II sec MPOLI complex (YCL052C_GLNG_Golgi_N_linked_glycosylation_II_sec_MPOLI_complex)
   45 GDP-alpha-D-mannose + YCL052C_M8_GNG_G1 => 45 GDP + YCL052C_M8_GNG_G2  (Golgi)

5386. YCL052C M8 GLNG Golgi N linked glycosylation III sec MPoLII complex (YCL052C_GLNG_Golgi_N_linked_glycosylation_III_sec_MPoLII_complex)
   150 GDP-alpha-D-mannose + YCL052C_M8_GNG_G2 => 150 GDP + YCL052C_M8_GNG_G3  (Golgi)

5387. YCL052C M8 GLNG Golgi N linked glycosylation II sec Mnn1p Mnn2p Mnn5p complex (YCL052C_GLNG_Golgi_N_linked_glycosylation_II_sec_Mnn1p_Mnn2p_Mnn5p_complex)
   5 GDP-alpha-D-mannose + YCL052C_M8_GNG_G3 => 5 GDP + YCL052C_M8_GNG_G4  (Golgi)

5388. YCL052C_M8_GNG_G4 Mature (YCL052C_Mature)
   YCL052C_M8_GNG_G4 => YCL052C_M8_GNG_G4_mature  (Golgi)

5389. YCL064C folding into m (YCL064C_folding_m)
   YCL064C_peptide => YCL064C_folding  (mitochondrion)

5390. YCL064C Misfolding (YCL064C_misfold_m)
   YCL064C_folding => YCL064C_misfolding  (mitochondrion)

5391. YCL064C Misfolding (YCL064C_degradation_misfolding_m)
   YCL064C_misfolding => YCL064C_subunit  (mitochondrion)

5392. YCL069W_degradation_misfolding_c
   YCL069W_misfolding => YCL069W_subunit  (cytoplasm)

5393. r_YCL069W_subunit_degradation
   568 H2O + 568 ATP + YCL069W_subunit => 568 H+ + 568 phosphate + 10 L-glutamate + 13 L-methionine + 29 L-alanine + 12 L-glutamine + 568 ADP + 15 L-aspartate + 38 L-glycine + 11 L-arginine + 19 L-asparagine + 32 L-serine + 7 L-cysteine + 6 L-histidine + 42 L-isoleucine + 14 L-proline + 27 L-threonine + 5 L-tryptophan + 12 L-tyrosine + 55 L-leucine + 24 L-lysine + 39 L-phenylalanine + 28 L-valine  (cytoplasm)

5394. YCL069W M8 GLNG Golgi N linked glycosylation I sec Och1p complex (YCL069W_GLNG_Golgi_N_linked_glycosylation_I_sec_Och1p_complex)
   GDP-alpha-D-mannose + YCL069W_M8 => GDP + YCL069W_M8_GNG_G1  (Golgi)

5395. YCL069W M8 GLNG Golgi N linked glycosylation II sec MPOLI complex (YCL069W_GLNG_Golgi_N_linked_glycosylation_II_sec_MPOLI_complex)
   9 GDP-alpha-D-mannose + YCL069W_M8_GNG_G1 => 9 GDP + YCL069W_M8_GNG_G2  (Golgi)

5396. YCL069W M8 GLNG Golgi N linked glycosylation III sec MPoLII complex (YCL069W_GLNG_Golgi_N_linked_glycosylation_III_sec_MPoLII_complex)
   30 GDP-alpha-D-mannose + YCL069W_M8_GNG_G2 => 30 GDP + YCL069W_M8_GNG_G3  (Golgi)

5397. YCL069W M8 GLNG Golgi N linked glycosylation II sec Mnn1p Mnn2p Mnn5p complex (YCL069W_GLNG_Golgi_N_linked_glycosylation_II_sec_Mnn1p_Mnn2p_Mnn5p_complex)
   GDP-alpha-D-mannose + YCL069W_M8_GNG_G3 => GDP + YCL069W_M8_GNG_G4  (Golgi)

5398. YCL069W_M8_GNG_G4 Mature (YCL069W_Mature)
   YCL069W_M8_GNG_G4 => YCL069W_M8_GNG_G4_mature  (Golgi)

5399. YCR010C ERAD misfold sec Kar2p complex (YCR010C_misfold_ERAD_sec_Kar2p_complex)
   7 H2O + 7 ATP + YCR010C => 7 H+ + 7 phosphate + 7 ADP + YCR010C_misf  (endoplasmic reticulum)

5400. YCR010C_ERAD2B
   YCR010C_misf => YCR010C_misf_G1  (endoplasmic reticulum)

5401. YCR010C_ER no real function3 (YCR010C_ERAD3B)
   YCR010C_misf_G1 => YCR010C_misf_G2  (endoplasmic reticulum)

5402. YCR010C_ER no real function4 (YCR010C_ERAD4B)
   YCR010C_misf_G2 => YCR010C_misf_G3  (endoplasmic reticulum)

5403. YCR010C_GPImisfoldII (YCR010C_ERAD5B)
   YCR010C_misf_G3 => YCR010C_misf_G4  (endoplasmic reticulum)

5404. YCR010C_Survaliancecplx formation of misfoled protein_Yos9p_Hrd3p_Hrd1p_Usa1p_Der1p (YCR010C_ERADL_sec_Cue1p_Ubc6p_Ubc7p_Yos9p_Hrd1p_Hrd3p_Der1p_Usa1p_complex)
   YCR010C_misf_G4 => YCR010C_misf_G5  (endoplasmic reticulum)

5405. YCR010C_cycle_accumulation
   YCR010C_misf => YCR010C_misf2  (endoplasmic reticulum)

5406. YCR010C cycle accumulation sec acc kar2p complex (YCR010C_cycle_accumulation_sec_acc_Kar2p_complex)
   70 H2O + 70 ATP + YCR010C_misf2 => 70 H+ + 70 phosphate + 70 ADP + YCR010C_misfolding_acc  (endoplasmic reticulum)

5407. YCR010C ERAD sec Dsk2p Rad23p Uba1p complex (YCR010C_ERAD7C_sec_Dsk2p_Rad23p_Uba1p_complex)
   YCR010C_misf_G6 => YCR010C_misfolding  (cytoplasm)

5408. YCR010C_degradation_misfolding_c
   YCR010C_misfolding => YCR010C_subunit  (cytoplasm)

5409. r_YCR010C_subunit_degradation
   367 H2O + 367 ATP + YCR010C_subunit => 367 H+ + 367 phosphate + 11 L-glutamate + 6 L-methionine + 30 L-alanine + 6 L-glutamine + 367 ADP + 10 L-aspartate + 30 L-glycine + 7 L-arginine + 17 L-asparagine + 16 L-serine + 3 L-cysteine + 4 L-histidine + 14 L-isoleucine + 12 L-proline + 17 L-threonine + 5 L-tryptophan + 14 L-tyrosine + 33 L-leucine + 7 L-lysine + 23 L-phenylalanine + 19 L-valine  (cytoplasm)

5410. YCR010C_COPII_TransM_ERGL1B_sec_Sec12p_Sar1p_Sec23p_Sec24p_Bet1p_Bos1p_complex Pre budding complex forming for soluble proteins (YCR010C_COPII_TransM_ERGL1B_sec_Sec12p_Sar1p_Sec23p_Sec24p_Bet1p_Bos1p_complex)
   H2O + GTP + YCR010C => H+ + phosphate + GDP + YCR010C_COP_coated  (endoplasmic reticulum)

5411. YCR010C Mature (YCR010C_Mature)
   YCR010C => YCR010C_mature  (Golgi)

5412. YCR011C_degradation_misfolding_c
   YCR011C_misfolding => YCR011C_subunit  (cytoplasm)

5413. r_YCR011C_subunit_degradation
   1331 H2O + 1331 ATP + YCR011C_subunit => 1331 H+ + 1331 phosphate + 61 L-glutamate + 17 L-methionine + 41 L-alanine + 29 L-glutamine + 1331 ADP + 65 L-aspartate + 72 L-glycine + 37 L-arginine + 64 L-asparagine + 83 L-serine + 32 L-cysteine + 9 L-histidine + 81 L-isoleucine + 38 L-proline + 58 L-threonine + 5 L-tryptophan + 36 L-tyrosine + 117 L-leucine + 59 L-lysine + 62 L-phenylalanine + 59 L-valine  (cytoplasm)

5414. YCR011C M8 GLNG Golgi N linked glycosylation I sec Och1p complex (YCR011C_GLNG_Golgi_N_linked_glycosylation_I_sec_Och1p_complex)
   5 GDP-alpha-D-mannose + YCR011C_M8 => 5 GDP + YCR011C_M8_GNG_G1  (Golgi)

5415. YCR011C M8 GLNG Golgi N linked glycosylation II sec MPOLI complex (YCR011C_GLNG_Golgi_N_linked_glycosylation_II_sec_MPOLI_complex)
   45 GDP-alpha-D-mannose + YCR011C_M8_GNG_G1 => 45 GDP + YCR011C_M8_GNG_G2  (Golgi)

5416. YCR011C M8 GLNG Golgi N linked glycosylation III sec MPoLII complex (YCR011C_GLNG_Golgi_N_linked_glycosylation_III_sec_MPoLII_complex)
   150 GDP-alpha-D-mannose + YCR011C_M8_GNG_G2 => 150 GDP + YCR011C_M8_GNG_G3  (Golgi)

5417. YCR011C M8 GLNG Golgi N linked glycosylation II sec Mnn1p Mnn2p Mnn5p complex (YCR011C_GLNG_Golgi_N_linked_glycosylation_II_sec_Mnn1p_Mnn2p_Mnn5p_complex)
   5 GDP-alpha-D-mannose + YCR011C_M8_GNG_G3 => 5 GDP + YCR011C_M8_GNG_G4  (Golgi)

5418. YCR011C_M8_GNG_G4 Mature (YCR011C_Mature)
   YCR011C_M8_GNG_G4 => YCR011C_M8_GNG_G4_mature  (Golgi)

5419. YCR024C folding into m (YCR024C_folding_m)
   YCR024C_peptide => YCR024C_folding  (mitochondrion)

5420. YCR024C Misfolding (YCR024C_misfold_m)
   YCR024C_folding => YCR024C_misfolding  (mitochondrion)

5421. YCR024C Misfolding (YCR024C_degradation_misfolding_m)
   YCR024C_misfolding => YCR024C_subunit  (mitochondrion)

5422. YCR024C A ERAD misfold sec Kar2p complex (YCR024C_A_misfold_ERAD_sec_Kar2p_complex)
   H2O + ATP + YCR024C_A => H+ + phosphate + ADP + YCR024C_A_misf  (endoplasmic reticulum)

5423. YCR024C_A_ERAD2B
   YCR024C_A_misf => YCR024C_A_misf_G1  (endoplasmic reticulum)

5424. YCR024C_A_ER no real function3 (YCR024C_A_ERAD3B)
   YCR024C_A_misf_G1 => YCR024C_A_misf_G2  (endoplasmic reticulum)

5425. YCR024C_A_ER no real function4 (YCR024C_A_ERAD4B)
   YCR024C_A_misf_G2 => YCR024C_A_misf_G3  (endoplasmic reticulum)

5426. YCR024C A GPImisfoldII (YCR024C_A_ERAD5B)
   YCR024C_A_misf_G3 => YCR024C_A_misf_G4  (endoplasmic reticulum)

5427. YCR024C_A_Survaliancecplx formation of misfoled protein_Yos9p_Hrd3p_Hrd1p_Usa1p_Der1p (YCR024C_A_ERADL_sec_Cue1p_Ubc6p_Ubc7p_Yos9p_Hrd1p_Hrd3p_Der1p_Usa1p_complex)
   YCR024C_A_misf_G4 => YCR024C_A_misf_G5  (endoplasmic reticulum)

5428. YCR024C_A_cycle_accumulation
   YCR024C_A_misf => YCR024C_A_misf2  (endoplasmic reticulum)

5429. YCR024C A cycle accumulation sec acc kar2p complex (YCR024C_A_cycle_accumulation_sec_acc_Kar2p_complex)
   10 H2O + 10 ATP + YCR024C_A_misf2 => 10 H+ + 10 phosphate + 10 ADP + YCR024C_A_misfolding_acc  (endoplasmic reticulum)

5430. YCR024C A ERAD sec Dsk2p Rad23p Uba1p complex (YCR024C_A_ERAD7C_sec_Dsk2p_Rad23p_Uba1p_complex)
   YCR024C_A_misf_G6 => YCR024C_A_misfolding  (cytoplasm)

5431. YCR024C_A_degradation_misfolding_c
   YCR024C_A_misfolding => YCR024C_A_subunit  (cytoplasm)

5432. r_YCR024C_A_subunit_degradation
   24 H2O + 24 ATP + YCR024C_A_subunit => 24 H+ + 24 phosphate + L-methionine + 2 L-alanine + 3 L-glutamine + 24 ADP + L-glycine + 4 L-arginine + 3 L-isoleucine + L-threonine + L-tryptophan + L-tyrosine + L-leucine + L-lysine + L-phenylalanine  (cytoplasm)

5433. YCR024C_A_COPII_TransM_ERGL1B_sec_Sec12p_Sar1p_Sec23p_Sec24p_Bet1p_Bos1p_complex Pre budding complex forming for soluble proteins (YCR024C_A_COPII_TransM_ERGL1B_sec_Sec12p_Sar1p_Sec23p_Sec24p_Bet1p_Bos1p_complex)
   H2O + GTP + YCR024C_A => H+ + phosphate + GDP + YCR024C_A_COP_coated  (endoplasmic reticulum)

5434. YCR024C_A Mature (YCR024C_A_Mature)
   YCR024C_A => YCR024C_A_mature  (Golgi)

5435. YCR028C ERAD misfold sec Kar2p complex (YCR028C_misfold_ERAD_sec_Kar2p_complex)
   13 H2O + 13 ATP + YCR028C => 13 H+ + 13 phosphate + 13 ADP + YCR028C_misf  (endoplasmic reticulum)

5436. YCR028C_ERAD2B
   YCR028C_misf => YCR028C_misf_G1  (endoplasmic reticulum)

5437. YCR028C_ER no real function3 (YCR028C_ERAD3B)
   YCR028C_misf_G1 => YCR028C_misf_G2  (endoplasmic reticulum)

5438. YCR028C_ER no real function4 (YCR028C_ERAD4B)
   YCR028C_misf_G2 => YCR028C_misf_G3  (endoplasmic reticulum)

5439. YCR028C_GPImisfoldII (YCR028C_ERAD5B)
   YCR028C_misf_G3 => YCR028C_misf_G4  (endoplasmic reticulum)

5440. YCR028C_Survaliancecplx formation of misfoled protein_Yos9p_Hrd3p_Hrd1p_Usa1p_Der1p (YCR028C_ERADL_sec_Cue1p_Ubc6p_Ubc7p_Yos9p_Hrd1p_Hrd3p_Der1p_Usa1p_complex)
   YCR028C_misf_G4 => YCR028C_misf_G5  (endoplasmic reticulum)

5441. YCR028C_cycle_accumulation
   YCR028C_misf => YCR028C_misf2  (endoplasmic reticulum)

5442. YCR028C cycle accumulation sec acc kar2p complex (YCR028C_cycle_accumulation_sec_acc_Kar2p_complex)
   130 H2O + 130 ATP + YCR028C_misf2 => 130 H+ + 130 phosphate + 130 ADP + YCR028C_misfolding_acc  (endoplasmic reticulum)

5443. YCR028C ERAD sec Dsk2p Rad23p Uba1p complex (YCR028C_ERAD7C_sec_Dsk2p_Rad23p_Uba1p_complex)
   YCR028C_misf_G6 => YCR028C_misfolding  (cytoplasm)

5444. YCR028C_degradation_misfolding_c
   YCR028C_misfolding => YCR028C_subunit  (cytoplasm)

5445. r_YCR028C_subunit_degradation
   638 H2O + 638 ATP + YCR028C_subunit => 638 H+ + 638 phosphate + 19 L-glutamate + 19 L-methionine + 35 L-alanine + 14 L-glutamine + 638 ADP + 23 L-aspartate + 31 L-glycine + 24 L-arginine + 25 L-asparagine + 40 L-serine + 9 L-cysteine + 9 L-histidine + 36 L-isoleucine + 17 L-proline + 20 L-threonine + 16 L-tryptophan + 16 L-tyrosine + 47 L-leucine + 17 L-lysine + 37 L-phenylalanine + 38 L-valine  (cytoplasm)

5446. YCR028C_COPII_TransM_ERGL1B_sec_Sec12p_Sar1p_Sec23p_Sec24p_Bet1p_Bos1p_complex Pre budding complex forming for soluble proteins (YCR028C_COPII_TransM_ERGL1B_sec_Sec12p_Sar1p_Sec23p_Sec24p_Bet1p_Bos1p_complex)
   H2O + GTP + YCR028C => H+ + phosphate + GDP + YCR028C_COP_coated  (endoplasmic reticulum)

5447. YCR028C Mature (YCR028C_Mature)
   YCR028C => YCR028C_mature  (Golgi)

5448. YCR034W ERAD misfold sec Kar2p complex (YCR034W_misfold_ERAD_sec_Kar2p_complex)
   9 H2O + 9 ATP + YCR034W => 9 H+ + 9 phosphate + 9 ADP + YCR034W_misf  (endoplasmic reticulum)

5449. YCR034W_ERAD2B
   YCR034W_misf => YCR034W_misf_G1  (endoplasmic reticulum)

5450. YCR034W_ER no real function3 (YCR034W_ERAD3B)
   YCR034W_misf_G1 => YCR034W_misf_G2  (endoplasmic reticulum)

5451. YCR034W_ER no real function4 (YCR034W_ERAD4B)
   YCR034W_misf_G2 => YCR034W_misf_G3  (endoplasmic reticulum)

5452. YCR034W_GPImisfoldII (YCR034W_ERAD5B)
   YCR034W_misf_G3 => YCR034W_misf_G4  (endoplasmic reticulum)

5453. YCR034W sec Cue1p Ubc6p Ubc7p Hrd1p Hrd3p Der1p complex (YCR034W_ERADM_sec_Cue1p_Ubc6p_Ubc7p_Hrd1p_Hrd3p_Der1p_complex)
   YCR034W_misf_G4 => YCR034W_misf_G5  (endoplasmic reticulum)

5454. YCR034W_ERADM2_sec_Cue1p_Ubc6p_Ubc7p_Doa10p_complex
   YCR034W_misf_G4 => YCR034W_misf_G5  (endoplasmic reticulum)

5455. YCR034W_cycle_accumulation
   YCR034W_misf => YCR034W_misf2  (endoplasmic reticulum)

5456. YCR034W cycle accumulation sec acc kar2p complex (YCR034W_cycle_accumulation_sec_acc_Kar2p_complex)
   90 H2O + 90 ATP + YCR034W_misf2 => 90 H+ + 90 phosphate + 90 ADP + YCR034W_misfolding_acc  (endoplasmic reticulum)

5457. YCR034W ERAD sec Dsk2p Rad23p Uba1p complex (YCR034W_ERAD7C_sec_Dsk2p_Rad23p_Uba1p_complex)
   YCR034W_misf_G6 => YCR034W_misfolding  (cytoplasm)

5458. YCR034W_degradation_misfolding_c
   YCR034W_misfolding => YCR034W_subunit  (cytoplasm)

5459. r_YCR034W_subunit_degradation
   451 H2O + 451 ATP + YCR034W_subunit => 451 H+ + 451 phosphate + 9 L-glutamate + 6 L-methionine + 19 L-alanine + 12 L-glutamine + 451 ADP + 7 L-aspartate + 18 L-glycine + 14 L-arginine + 12 L-asparagine + 18 L-serine + 5 L-cysteine + 13 L-histidine + 24 L-isoleucine + 19 L-proline + 24 L-threonine + 7 L-tryptophan + 22 L-tyrosine + 43 L-leucine + 17 L-lysine + 26 L-phenylalanine + 33 L-valine  (cytoplasm)

5460. YCR034W_COPII_TransM_ERGL1B_sec_Sec12p_Sar1p_Sec23p_Sec24p_Bet1p_Bos1p_complex Pre budding complex forming for soluble proteins (YCR034W_COPII_TransM_ERGL1B_sec_Sec12p_Sar1p_Sec23p_Sec24p_Bet1p_Bos1p_complex)
   H2O + GTP + YCR034W => H+ + phosphate + GDP + YCR034W_COP_coated  (endoplasmic reticulum)

5461. YCR034W Mature (YCR034W_Mature)
   YCR034W => YCR034W_mature  (Golgi)

5462. YCR034W_mature_GLER3_final demand (YCR034W_GLER3_Final_demand)
   YCR034W_mature => YCR034W_folding  (endoplasmic reticulum)

5463. YCR037C_degradation_misfolding_c
   YCR037C_misfolding => YCR037C_subunit  (cytoplasm)

5464. r_YCR037C_subunit_degradation
   1199 H2O + 1199 ATP + YCR037C_subunit => 1199 H+ + 1199 phosphate + 53 L-glutamate + 26 L-methionine + 58 L-alanine + 27 L-glutamine + 1199 ADP + 46 L-aspartate + 56 L-glycine + 25 L-arginine + 41 L-asparagine + 85 L-serine + 11 L-cysteine + 13 L-histidine + 77 L-isoleucine + 36 L-proline + 58 L-threonine + 12 L-tryptophan + 22 L-tyrosine + 106 L-leucine + 65 L-lysine + 54 L-phenylalanine + 53 L-valine  (cytoplasm)

5465. YCR037C M8 GLNG Golgi N linked glycosylation I sec Och1p complex (YCR037C_GLNG_Golgi_N_linked_glycosylation_I_sec_Och1p_complex)
   3 GDP-alpha-D-mannose + YCR037C_M8 => 3 GDP + YCR037C_M8_GNG_G1  (Golgi)

5466. YCR037C M8 GLNG Golgi N linked glycosylation II sec MPOLI complex (YCR037C_GLNG_Golgi_N_linked_glycosylation_II_sec_MPOLI_complex)
   27 GDP-alpha-D-mannose + YCR037C_M8_GNG_G1 => 27 GDP + YCR037C_M8_GNG_G2  (Golgi)

5467. YCR037C M8 GLNG Golgi N linked glycosylation III sec MPoLII complex (YCR037C_GLNG_Golgi_N_linked_glycosylation_III_sec_MPoLII_complex)
   90 GDP-alpha-D-mannose + YCR037C_M8_GNG_G2 => 90 GDP + YCR037C_M8_GNG_G3  (Golgi)

5468. YCR037C M8 GLNG Golgi N linked glycosylation II sec Mnn1p Mnn2p Mnn5p complex (YCR037C_GLNG_Golgi_N_linked_glycosylation_II_sec_Mnn1p_Mnn2p_Mnn5p_complex)
   3 GDP-alpha-D-mannose + YCR037C_M8_GNG_G3 => 3 GDP + YCR037C_M8_GNG_G4  (Golgi)

5469. YCR037C_M8_GNG_G4 Mature (YCR037C_Mature)
   YCR037C_M8_GNG_G4 => YCR037C_M8_GNG_G4_mature  (Golgi)

5470. YCR048W ERAD misfold sec Kar2p complex (YCR048W_misfold_ERAD_sec_Kar2p_complex)
   15 H2O + 15 ATP + YCR048W => 15 H+ + 15 phosphate + 15 ADP + YCR048W_misf  (endoplasmic reticulum)

5471. YCR048W_ERAD2B
   YCR048W_misf => YCR048W_misf_G1  (endoplasmic reticulum)

5472. YCR048W_ER no real function3 (YCR048W_ERAD3B)
   YCR048W_misf_G1 => YCR048W_misf_G2  (endoplasmic reticulum)

5473. YCR048W_ER no real function4 (YCR048W_ERAD4B)
   YCR048W_misf_G2 => YCR048W_misf_G3  (endoplasmic reticulum)

5474. YCR048W_GPImisfoldII (YCR048W_ERAD5B)
   YCR048W_misf_G3 => YCR048W_misf_G4  (endoplasmic reticulum)

5475. YCR048W sec Cue1p Ubc6p Ubc7p Hrd1p Hrd3p Der1p complex (YCR048W_ERADM_sec_Cue1p_Ubc6p_Ubc7p_Hrd1p_Hrd3p_Der1p_complex)
   YCR048W_misf_G4 => YCR048W_misf_G5  (endoplasmic reticulum)

5476. YCR048W_ERADM2_sec_Cue1p_Ubc6p_Ubc7p_Doa10p_complex
   YCR048W_misf_G4 => YCR048W_misf_G5  (endoplasmic reticulum)

5477. YCR048W_cycle_accumulation
   YCR048W_misf => YCR048W_misf2  (endoplasmic reticulum)

5478. YCR048W cycle accumulation sec acc kar2p complex (YCR048W_cycle_accumulation_sec_acc_Kar2p_complex)
   150 H2O + 150 ATP + YCR048W_misf2 => 150 H+ + 150 phosphate + 150 ADP + YCR048W_misfolding_acc  (endoplasmic reticulum)

5479. YCR048W ERAD sec Dsk2p Rad23p Uba1p complex (YCR048W_ERAD7C_sec_Dsk2p_Rad23p_Uba1p_complex)
   YCR048W_misf_G6 => YCR048W_misfolding  (cytoplasm)

5480. YCR048W_degradation_misfolding_c
   YCR048W_misfolding => YCR048W_subunit  (cytoplasm)

5481. r_YCR048W_subunit_degradation
   793 H2O + 793 ATP + YCR048W_subunit => 793 H+ + 793 phosphate + 34 L-glutamate + 22 L-methionine + 33 L-alanine + 22 L-glutamine + 793 ADP + 22 L-aspartate + 19 L-glycine + 27 L-arginine + 22 L-asparagine + 46 L-serine + 12 L-cysteine + 15 L-histidine + 30 L-isoleucine + 23 L-proline + 44 L-threonine + 16 L-tryptophan + 27 L-tyrosine + 57 L-leucine + 35 L-lysine + 59 L-phenylalanine + 46 L-valine  (cytoplasm)

5482. YCR048W_COPII_TransM_ERGL1B_sec_Sec12p_Sar1p_Sec23p_Sec24p_Bet1p_Bos1p_complex Pre budding complex forming for soluble proteins (YCR048W_COPII_TransM_ERGL1B_sec_Sec12p_Sar1p_Sec23p_Sec24p_Bet1p_Bos1p_complex)
   H2O + GTP + YCR048W => H+ + phosphate + GDP + YCR048W_COP_coated  (endoplasmic reticulum)

5483. YCR048W Mature (YCR048W_Mature)
   YCR048W => YCR048W_mature  (Golgi)

5484. YCR053W folding into n (YCR053W_folding_n)
   YCR053W_peptide => YCR053W_folding  (nucleus)

5485. YCR053W Misfolding (YCR053W_misfold_n)
   YCR053W_folding => YCR053W_misfolding  (nucleus)

5486. YCR053W Misfolding (YCR053W_degradation_misfolding_n)
   YCR053W_misfolding => YCR053W_subunit  (nucleus)

5487. YCR068W_degradation_misfolding_c
   YCR068W_misfolding => YCR068W_subunit  (cytoplasm)

5488. r_YCR068W_subunit_degradation
   648 H2O + 648 ATP + YCR068W_subunit => 648 H+ + 648 phosphate + 38 L-glutamate + 13 L-methionine + 30 L-alanine + 9 L-glutamine + 648 ADP + 29 L-aspartate + 37 L-glycine + 25 L-arginine + 19 L-asparagine + 37 L-serine + 17 L-cysteine + 13 L-histidine + 22 L-isoleucine + 24 L-proline + 41 L-threonine + 12 L-tryptophan + 23 L-tyrosine + 39 L-leucine + 20 L-lysine + 19 L-phenylalanine + 33 L-valine  (cytoplasm)

5489. YCR068W M8 GLNG Golgi N linked glycosylation I sec Och1p complex (YCR068W_GLNG_Golgi_N_linked_glycosylation_I_sec_Och1p_complex)
   3 GDP-alpha-D-mannose + YCR068W_M8 => 3 GDP + YCR068W_M8_GNG_G1  (Golgi)

5490. YCR068W M8 GLNG Golgi N linked glycosylation II sec MPOLI complex (YCR068W_GLNG_Golgi_N_linked_glycosylation_II_sec_MPOLI_complex)
   27 GDP-alpha-D-mannose + YCR068W_M8_GNG_G1 => 27 GDP + YCR068W_M8_GNG_G2  (Golgi)

5491. YCR068W M8 GLNG Golgi N linked glycosylation III sec MPoLII complex (YCR068W_GLNG_Golgi_N_linked_glycosylation_III_sec_MPoLII_complex)
   90 GDP-alpha-D-mannose + YCR068W_M8_GNG_G2 => 90 GDP + YCR068W_M8_GNG_G3  (Golgi)

5492. YCR068W M8 GLNG Golgi N linked glycosylation II sec Mnn1p Mnn2p Mnn5p complex (YCR068W_GLNG_Golgi_N_linked_glycosylation_II_sec_Mnn1p_Mnn2p_Mnn5p_complex)
   3 GDP-alpha-D-mannose + YCR068W_M8_GNG_G3 => 3 GDP + YCR068W_M8_GNG_G4  (Golgi)

5493. YCR068W_M8_GNG_G4 Mature (YCR068W_Mature)
   YCR068W_M8_GNG_G4 => YCR068W_M8_GNG_G4_mature  (Golgi)

5494. YCR075C_degradation_misfolding_c
   YCR075C_misfolding => YCR075C_subunit  (cytoplasm)

5495. r_YCR075C_subunit_degradation
   338 H2O + 338 ATP + YCR075C_subunit => 338 H+ + 338 phosphate + 2 L-glutamate + 13 L-methionine + 10 L-alanine + 10 L-glutamine + 338 ADP + 12 L-aspartate + 15 L-glycine + 10 L-arginine + 12 L-asparagine + 24 L-serine + 5 L-cysteine + 6 L-histidine + 20 L-isoleucine + 8 L-proline + 14 L-threonine + 10 L-tryptophan + 14 L-tyrosine + 33 L-leucine + 9 L-lysine + 17 L-phenylalanine + 17 L-valine  (cytoplasm)

5496. YCR075C M8 GLNG Golgi N linked glycosylation I sec Och1p complex (YCR075C_GLNG_Golgi_N_linked_glycosylation_I_sec_Och1p_complex)
   GDP-alpha-D-mannose + YCR075C_M8 => GDP + YCR075C_M8_GNG_G1  (Golgi)

5497. YCR075C M8 GLNG Golgi N linked glycosylation II sec MPOLI complex (YCR075C_GLNG_Golgi_N_linked_glycosylation_II_sec_MPOLI_complex)
   9 GDP-alpha-D-mannose + YCR075C_M8_GNG_G1 => 9 GDP + YCR075C_M8_GNG_G2  (Golgi)

5498. YCR075C M8 GLNG Golgi N linked glycosylation III sec MPoLII complex (YCR075C_GLNG_Golgi_N_linked_glycosylation_III_sec_MPoLII_complex)
   30 GDP-alpha-D-mannose + YCR075C_M8_GNG_G2 => 30 GDP + YCR075C_M8_GNG_G3  (Golgi)

5499. YCR075C M8 GLNG Golgi N linked glycosylation II sec Mnn1p Mnn2p Mnn5p complex (YCR075C_GLNG_Golgi_N_linked_glycosylation_II_sec_Mnn1p_Mnn2p_Mnn5p_complex)
   GDP-alpha-D-mannose + YCR075C_M8_GNG_G3 => GDP + YCR075C_M8_GNG_G4  (Golgi)

5500. YCR075C_M8_GNG_G4 Mature (YCR075C_Mature)
   YCR075C_M8_GNG_G4 => YCR075C_M8_GNG_G4_mature  (Golgi)

5501. YCR083W_DSB_PDI_BIP_NEFS_complex Formation of folding complex with Kar2ATP and disulfide bond formation (YCR083W_DSB_sec_BIP_NEFS_complex)
   3.2 H2O + 3.2 ATP + YCR083W => 3.2 H+ + 3.2 phosphate + 3.2 ADP + YCR083W_Kar2ATPcplx  (endoplasmic reticulum)

5502. YCR083W DSB ERAD sec Dsk2p Rad23p Uba1p complex (YCR083W_ERAD7C_sec_Dsk2p_Rad23p_Uba1p_complex)
   YCR083W_DSB_misf_G6 => YCR083W_misfolding  (cytoplasm)

5503. YCR083W_degradation_misfolding_c
   YCR083W_misfolding => YCR083W_subunit  (cytoplasm)

5504. r_YCR083W_subunit_degradation
   165 H2O + 165 ATP + YCR083W_subunit => 165 H+ + 165 phosphate + 5 L-glutamate + 7 L-methionine + 7 L-alanine + 5 L-glutamine + 165 ADP + 8 L-aspartate + 6 L-glycine + 5 L-arginine + 4 L-asparagine + 5 L-serine + 4 L-cysteine + L-histidine + 10 L-isoleucine + 8 L-proline + 9 L-threonine + L-tryptophan + 4 L-tyrosine + 12 L-leucine + 13 L-lysine + 6 L-phenylalanine + 8 L-valine  (cytoplasm)

5505. YCR083W_DSB Mature (YCR083W_Mature)
   YCR083W_DSB => YCR083W_DSB_mature  (Golgi)

5506. YCR098C_degradation_misfolding_c
   YCR098C_misfolding => YCR098C_subunit  (cytoplasm)

5507. r_YCR098C_subunit_degradation
   673 H2O + 673 ATP + YCR098C_subunit => 673 H+ + 673 phosphate + 25 L-glutamate + 18 L-methionine + 36 L-alanine + 7 L-glutamine + 673 ADP + 18 L-aspartate + 48 L-glycine + 20 L-arginine + 24 L-asparagine + 37 L-serine + 9 L-cysteine + 4 L-histidine + 49 L-isoleucine + 13 L-proline + 37 L-threonine + 10 L-tryptophan + 22 L-tyrosine + 38 L-leucine + 30 L-lysine + 32 L-phenylalanine + 42 L-valine  (cytoplasm)

5508. YCR098C M8 GLNG Golgi N linked glycosylation I sec Och1p complex (YCR098C_GLNG_Golgi_N_linked_glycosylation_I_sec_Och1p_complex)
   GDP-alpha-D-mannose + YCR098C_M8 => GDP + YCR098C_M8_GNG_G1  (Golgi)

5509. YCR098C M8 GLNG Golgi N linked glycosylation II sec MPOLI complex (YCR098C_GLNG_Golgi_N_linked_glycosylation_II_sec_MPOLI_complex)
   9 GDP-alpha-D-mannose + YCR098C_M8_GNG_G1 => 9 GDP + YCR098C_M8_GNG_G2  (Golgi)

5510. YCR098C M8 GLNG Golgi N linked glycosylation III sec MPoLII complex (YCR098C_GLNG_Golgi_N_linked_glycosylation_III_sec_MPoLII_complex)
   30 GDP-alpha-D-mannose + YCR098C_M8_GNG_G2 => 30 GDP + YCR098C_M8_GNG_G3  (Golgi)

5511. YCR098C M8 GLNG Golgi N linked glycosylation II sec Mnn1p Mnn2p Mnn5p complex (YCR098C_GLNG_Golgi_N_linked_glycosylation_II_sec_Mnn1p_Mnn2p_Mnn5p_complex)
   GDP-alpha-D-mannose + YCR098C_M8_GNG_G3 => GDP + YCR098C_M8_GNG_G4  (Golgi)

5512. YCR098C_M8_GNG_G4 Mature (YCR098C_Mature)
   YCR098C_M8_GNG_G4 => YCR098C_M8_GNG_G4_mature  (Golgi)

5513. YDL004W folding into m (YDL004W_folding_m)
   YDL004W_peptide => YDL004W_folding  (mitochondrion)

5514. YDL004W Misfolding (YDL004W_misfold_m)
   YDL004W_folding => YDL004W_misfolding  (mitochondrion)

5515. YDL004W Misfolding (YDL004W_degradation_misfolding_m)
   YDL004W_misfolding => YDL004W_subunit  (mitochondrion)

5516. YDL015C ERAD misfold sec Kar2p complex (YDL015C_misfold_ERAD_sec_Kar2p_complex)
   8 H2O + 8 ATP + YDL015C => 8 H+ + 8 phosphate + 8 ADP + YDL015C_misf  (endoplasmic reticulum)

5517. YDL015C_ERAD2B
   YDL015C_misf => YDL015C_misf_G1  (endoplasmic reticulum)

5518. YDL015C_ER no real function3 (YDL015C_ERAD3B)
   YDL015C_misf_G1 => YDL015C_misf_G2  (endoplasmic reticulum)

5519. YDL015C_ER no real function4 (YDL015C_ERAD4B)
   YDL015C_misf_G2 => YDL015C_misf_G3  (endoplasmic reticulum)

5520. YDL015C_GPImisfoldII (YDL015C_ERAD5B)
   YDL015C_misf_G3 => YDL015C_misf_G4  (endoplasmic reticulum)

5521. YDL015C sec Cue1p Ubc6p Ubc7p Hrd1p Hrd3p Der1p complex (YDL015C_ERADM_sec_Cue1p_Ubc6p_Ubc7p_Hrd1p_Hrd3p_Der1p_complex)
   YDL015C_misf_G4 => YDL015C_misf_G5  (endoplasmic reticulum)

5522. YDL015C_ERADM2_sec_Cue1p_Ubc6p_Ubc7p_Doa10p_complex
   YDL015C_misf_G4 => YDL015C_misf_G5  (endoplasmic reticulum)

5523. YDL015C_cycle_accumulation
   YDL015C_misf => YDL015C_misf2  (endoplasmic reticulum)

5524. YDL015C cycle accumulation sec acc kar2p complex (YDL015C_cycle_accumulation_sec_acc_Kar2p_complex)
   80 H2O + 80 ATP + YDL015C_misf2 => 80 H+ + 80 phosphate + 80 ADP + YDL015C_misfolding_acc  (endoplasmic reticulum)

5525. YDL015C ERAD sec Dsk2p Rad23p Uba1p complex (YDL015C_ERAD7C_sec_Dsk2p_Rad23p_Uba1p_complex)
   YDL015C_misf_G6 => YDL015C_misfolding  (cytoplasm)

5526. YDL015C_degradation_misfolding_c
   YDL015C_misfolding => YDL015C_subunit  (cytoplasm)

5527. r_YDL015C_subunit_degradation
   403 H2O + 403 ATP + YDL015C_subunit => 403 H+ + 403 phosphate + 10 L-glutamate + 5 L-methionine + 13 L-alanine + 8 L-glutamine + 403 ADP + 12 L-aspartate + 14 L-glycine + 12 L-arginine + 15 L-asparagine + 23 L-serine + 3 L-cysteine + 9 L-histidine + 19 L-isoleucine + 12 L-proline + 14 L-threonine + 9 L-tryptophan + 19 L-tyrosine + 36 L-leucine + 25 L-lysine + 34 L-phenylalanine + 19 L-valine  (cytoplasm)

5528. YDL015C_COPII_TransM_ERGL1B_sec_Sec12p_Sar1p_Sec23p_Sec24p_Bet1p_Bos1p_complex Pre budding complex forming for soluble proteins (YDL015C_COPII_TransM_ERGL1B_sec_Sec12p_Sar1p_Sec23p_Sec24p_Bet1p_Bos1p_complex)
   H2O + GTP + YDL015C => H+ + phosphate + GDP + YDL015C_COP_coated  (endoplasmic reticulum)

5529. YDL015C Mature (YDL015C_Mature)
   YDL015C => YDL015C_mature  (Golgi)

5530. YDL024C_degradation_misfolding_c
   YDL024C_misfolding => YDL024C_subunit  (cytoplasm)

5531. r_YDL024C_subunit_degradation
   582 H2O + 582 ATP + YDL024C_subunit => 582 H+ + 582 phosphate + 28 L-glutamate + 6 L-methionine + 29 L-alanine + 12 L-glutamine + 582 ADP + 26 L-aspartate + 26 L-glycine + 20 L-arginine + 35 L-asparagine + 44 L-serine + 9 L-cysteine + 8 L-histidine + 25 L-isoleucine + 16 L-proline + 28 L-threonine + 7 L-tryptophan + 29 L-tyrosine + 38 L-leucine + 21 L-lysine + 26 L-phenylalanine + 16 L-valine  (cytoplasm)

5532. YDL024C M8 GLNG Golgi N linked glycosylation I sec Och1p complex (YDL024C_GLNG_Golgi_N_linked_glycosylation_I_sec_Och1p_complex)
   11 GDP-alpha-D-mannose + YDL024C_M8 => 11 GDP + YDL024C_M8_GNG_G1  (Golgi)

5533. YDL024C M8 GLNG Golgi N linked glycosylation II sec MPOLI complex (YDL024C_GLNG_Golgi_N_linked_glycosylation_II_sec_MPOLI_complex)
   99 GDP-alpha-D-mannose + YDL024C_M8_GNG_G1 => 99 GDP + YDL024C_M8_GNG_G2  (Golgi)

5534. YDL024C M8 GLNG Golgi N linked glycosylation III sec MPoLII complex (YDL024C_GLNG_Golgi_N_linked_glycosylation_III_sec_MPoLII_complex)
   330 GDP-alpha-D-mannose + YDL024C_M8_GNG_G2 => 330 GDP + YDL024C_M8_GNG_G3  (Golgi)

5535. YDL024C M8 GLNG Golgi N linked glycosylation II sec Mnn1p Mnn2p Mnn5p complex (YDL024C_GLNG_Golgi_N_linked_glycosylation_II_sec_Mnn1p_Mnn2p_Mnn5p_complex)
   11 GDP-alpha-D-mannose + YDL024C_M8_GNG_G3 => 11 GDP + YDL024C_M8_GNG_G4  (Golgi)

5536. YDL024C_M8_GNG_G4 Mature (YDL024C_Mature)
   YDL024C_M8_GNG_G4 => YDL024C_M8_GNG_G4_mature  (Golgi)

5537. YDL042C folding into n (YDL042C_folding_n)
   YDL042C_peptide => YDL042C_folding  (nucleus)

5538. YDL042C Misfolding (YDL042C_misfold_n)
   YDL042C_folding => YDL042C_misfolding  (nucleus)

5539. YDL042C Misfolding (YDL042C_degradation_misfolding_n)
   YDL042C_misfolding => YDL042C_subunit  (nucleus)

5540. YDL052C ERAD misfold sec Kar2p complex (YDL052C_misfold_ERAD_sec_Kar2p_complex)
   8 H2O + 8 ATP + YDL052C => 8 H+ + 8 phosphate + 8 ADP + YDL052C_misf  (endoplasmic reticulum)

5541. YDL052C_ERAD2B
   YDL052C_misf => YDL052C_misf_G1  (endoplasmic reticulum)

5542. YDL052C_ER no real function3 (YDL052C_ERAD3B)
   YDL052C_misf_G1 => YDL052C_misf_G2  (endoplasmic reticulum)

5543. YDL052C_ER no real function4 (YDL052C_ERAD4B)
   YDL052C_misf_G2 => YDL052C_misf_G3  (endoplasmic reticulum)

5544. YDL052C_GPImisfoldII (YDL052C_ERAD5B)
   YDL052C_misf_G3 => YDL052C_misf_G4  (endoplasmic reticulum)

5545. YDL052C sec Cue1p Ubc6p Ubc7p Hrd1p Hrd3p Der1p complex (YDL052C_ERADM_sec_Cue1p_Ubc6p_Ubc7p_Hrd1p_Hrd3p_Der1p_complex)
   YDL052C_misf_G4 => YDL052C_misf_G5  (endoplasmic reticulum)

5546. YDL052C_ERADM2_sec_Cue1p_Ubc6p_Ubc7p_Doa10p_complex
   YDL052C_misf_G4 => YDL052C_misf_G5  (endoplasmic reticulum)

5547. YDL052C_cycle_accumulation
   YDL052C_misf => YDL052C_misf2  (endoplasmic reticulum)

5548. YDL052C cycle accumulation sec acc kar2p complex (YDL052C_cycle_accumulation_sec_acc_Kar2p_complex)
   80 H2O + 80 ATP + YDL052C_misf2 => 80 H+ + 80 phosphate + 80 ADP + YDL052C_misfolding_acc  (endoplasmic reticulum)

5549. YDL052C ERAD sec Dsk2p Rad23p Uba1p complex (YDL052C_ERAD7C_sec_Dsk2p_Rad23p_Uba1p_complex)
   YDL052C_misf_G6 => YDL052C_misfolding  (cytoplasm)

5550. YDL052C_degradation_misfolding_c
   YDL052C_misfolding => YDL052C_subunit  (cytoplasm)

5551. r_YDL052C_subunit_degradation
   366 H2O + 366 ATP + YDL052C_subunit => 366 H+ + 366 phosphate + 13 L-glutamate + 10 L-methionine + 16 L-alanine + 9 L-glutamine + 366 ADP + 10 L-aspartate + 19 L-glycine + 9 L-arginine + 14 L-asparagine + 17 L-serine + 5 L-cysteine + 7 L-histidine + 20 L-isoleucine + 15 L-proline + 18 L-threonine + 3 L-tryptophan + 9 L-tyrosine + 25 L-leucine + 29 L-lysine + 12 L-phenylalanine + 23 L-valine  (cytoplasm)

5552. YDL052C_COPII_TransM_ERGL1B_sec_Sec12p_Sar1p_Sec23p_Sec24p_Bet1p_Bos1p_complex Pre budding complex forming for soluble proteins (YDL052C_COPII_TransM_ERGL1B_sec_Sec12p_Sar1p_Sec23p_Sec24p_Bet1p_Bos1p_complex)
   H2O + GTP + YDL052C => H+ + phosphate + GDP + YDL052C_COP_coated  (endoplasmic reticulum)

5553. YDL052C Mature (YDL052C_Mature)
   YDL052C => YDL052C_mature  (Golgi)

5554. YDL052C_mature_GLER3_final demand (YDL052C_GLER3_Final_demand)
   YDL052C_mature => YDL052C_folding  (endoplasmic reticulum)

5555. YDL066W folding into m (YDL066W_folding_m)
   YDL066W_peptide => YDL066W_folding  (mitochondrion)

5556. YDL066W Misfolding (YDL066W_misfold_m)
   YDL066W_folding => YDL066W_misfolding  (mitochondrion)

5557. YDL066W Misfolding (YDL066W_degradation_misfolding_m)
   YDL066W_misfolding => YDL066W_subunit  (mitochondrion)

5558. YDL067C folding into m (YDL067C_folding_m)
   YDL067C_peptide => YDL067C_folding  (mitochondrion)

5559. YDL067C Misfolding (YDL067C_misfold_m)
   YDL067C_folding => YDL067C_misfolding  (mitochondrion)

5560. YDL067C Misfolding (YDL067C_degradation_misfolding_m)
   YDL067C_misfolding => YDL067C_subunit  (mitochondrion)

5561. YDL078C folding into p (YDL078C_folding_p)
   YDL078C_peptide => YDL078C_folding  (peroxisome)

5562. YDL078C Misfolding (YDL078C_misfold_p)
   YDL078C_folding => YDL078C_misfolding  (peroxisome)

5563. YDL078C Misfolding (YDL078C_degradation_misfolding_p)
   YDL078C_misfolding => YDL078C_subunit  (peroxisome)

5564. YDL080C folding into n (YDL080C_folding_n)
   YDL080C_peptide => YDL080C_folding  (nucleus)

5565. YDL080C Misfolding (YDL080C_misfold_n)
   YDL080C_folding => YDL080C_misfolding  (nucleus)

5566. YDL080C Misfolding (YDL080C_degradation_misfolding_n)
   YDL080C_misfolding => YDL080C_subunit  (nucleus)

5567. YDL085W folding into m (YDL085W_folding_m)
   YDL085W_peptide => YDL085W_folding  (mitochondrion)

5568. YDL085W Misfolding (YDL085W_misfold_m)
   YDL085W_folding => YDL085W_misfolding  (mitochondrion)

5569. YDL085W Misfolding (YDL085W_degradation_misfolding_m)
   YDL085W_misfolding => YDL085W_subunit  (mitochondrion)

5570. YDL093W_degradation_misfolding_c
   YDL093W_misfolding => YDL093W_subunit  (cytoplasm)

5571. r_YDL093W_subunit_degradation
   965 H2O + 965 ATP + YDL093W_subunit => 965 H+ + 965 phosphate + 37 L-glutamate + 13 L-methionine + 50 L-alanine + 17 L-glutamine + 965 ADP + 21 L-aspartate + 43 L-glycine + 23 L-arginine + 43 L-asparagine + 58 L-serine + 15 L-cysteine + 24 L-histidine + 53 L-isoleucine + 29 L-proline + 35 L-threonine + 18 L-tryptophan + 40 L-tyrosine + 74 L-leucine + 38 L-lysine + 57 L-phenylalanine + 56 L-valine  (cytoplasm)